Organism: Homo sapiens
Category: Metabolite Pathway / Metabolic

Description:
A triglyceride (TG, triacylglycerol, TAG, or triacylglyceride) is an ester derived from glycerol and three fatty acids. Triglycerides are the main constituents of body fat in humans and other animals, as well as vegetable fat. They are also present in the blood to enable the bidirectional transference of adipose fat and blood glucose from the liver, and are a major component of human skin oils. (Wikipedia) De novo biosynthesis of triglycerides is also known as the phosphatidic acid pathway, and it is mainly associated with the liver and adipose tissue. All membrane-localized enzymes are coloured dark green in the image. First, dihydroxyacetone phosphate (or glycerone phosphate) from glycolysis is used by the cytosolic enzyme glycerol-3-phosphate dehydrogenase [NAD(+)] to synthesize sn-glycerol 3-phosphate. Second, the mitochondrial outer membrane enzyme glycerol-3-phosphate acyltransferase esterifies an acyl-group to the sn-1 position of sn-glycerol 3-phosphate to form 1-acyl-sn-glycerol 3-phosphate (lysophosphatidic acid or LPA). The next three steps are localized to the endoplasmic reticulum membrane. The enzyme 1-acyl-sn-glycerol-3-phosphate acyltransferase converts LPA into phosphatidic acid (1,2-diacyl-sn-glycerol 3-phosphate) by esterifying an acyl-group to the sn-2 position of the glycerol backbone. Next, magnesium-dependent phosphatidate phosphatase catalyzes the conversion of phosphatidic acid into diacylglycerol. Last, the enzyme diacylglycerol O-acyltransferase synthesizes triacylglycerol from diacylglycerol and a fatty acyl-CoA.

Reactions and transport:
1. NADH + Dihydroxyacetone phosphate + Hydrogen Ion => NAD + Glycerol 3-phosphate; enzyme: Glycerol-3-phosphate dehydrogenase [NAD(+)], cytoplasmic (GPD1)
2. Eicosadienoyl-CoA + Glycerol 3-phosphate => Coenzyme A + LPA(20:2(11Z,14Z)/0:0); enzyme: Glycerol-3-phosphate acyltransferase 1, mitochondrial (GPAM)
3. Tetradecanoyl-CoA + LPA(20:2(11Z,14Z)/0:0) => Coenzyme A + PA(20:2(11Z,14Z)/14:0); enzyme: 1-acyl-sn-glycerol-3-phosphate acyltransferase alpha (AGPAT1)
4. Water + PA(20:2(11Z,14Z)/14:0) => DG(20:2(11Z,14Z)/14:0/0:0) + Phosphate; enzyme: Phosphatidate phosphatase LPIN1 (LPIN1)
5. DG(20:2(11Z,14Z)/14:0/0:0) + Osbondoyl-CoA => Coenzyme A + TG(20:2(11Z,14Z)/14:0/22:5(4Z,7Z,10Z,13Z,16Z)); enzyme: Diacylglycerol O-acyltransferase 1 (DGAT1)

Linked pathways:
Glycolysis via Dihydroxyacetone phosphate

Proteins:
Glycerol-3-phosphate acyltransferase 1, mitochondrial (GPAM, Q9HCL2); Glycerol-3-phosphate dehydrogenase [NAD(+)], cytoplasmic (GPD1, P21695); 1-acyl-sn-glycerol-3-phosphate acyltransferase alpha (AGPAT1, Q99943); Diacylglycerol O-acyltransferase 1 (DGAT1, O75907); Phosphatidate phosphatase LPIN1 (LPIN1, Q14693)

Metabolites:
Coenzyme A; DG(20:2(11Z,14Z)/14:0/0:0); Dihydroxyacetone phosphate; Eicosadienoyl-CoA; Glycerol 3-phosphate; Hydrogen Ion; LPA(20:2(11Z,14Z)/0:0); NAD; NADH; Osbondoyl-CoA; PA(20:2(11Z,14Z)/14:0); Phosphate; TG(20:2(11Z,14Z)/14:0/22:5(4Z,7Z,10Z,13Z,16Z)); Tetradecanoyl-CoA; Water

References:
PMID 18238778, PMID 21873652, PMID 16214399, PMID 8944226, PMID 24549054, PMID 7772607, PMID 14702039, PMID 17974005

Pathway: De Novo Triacylglycerol Biosynthesis TG(20:2(11Z,14Z)/14:0/22:5(4Z,7Z,10Z,13Z,16Z)) (SMP0034517, PW035419)